# Metabolic pathways - Mongoliitalea daihaiensis (part 5 of 7)
KEGG pathway mda01100
Organism: Mongoliitalea daihaiensis (Prokaryotes > Bacteria > Bacteroidota > Mongoliitalea)
Derived from the reference map by orthology, which does not show that the pathway is active here.

Further reactions
  Hydroxypyruvate <=> D-Glycerate. D-Glycerate + NADP+ <=> Hydroxypyruvate + NADPH + H+ (R01392, EC 1.1.1.79, 1.1.1.81). Catalysed by glyoxylate/hydroxypyruvate reductase: IPZ59_15965.
  Uridine <=> alpha-D-Ribose 1-phosphate. Uridine + Orthophosphate <=> Uracil + alpha-D-Ribose 1-phosphate (R01876, EC 2.4.2.3). Catalysed by uridine phosphorylase: IPZ59_03070.
  2-Methoxy-6-all-trans-polyprenyl-1,4-benzoquinol <=> 5-Methoxy-2-methyl-3-(all-trans-polyprenyl)benzene-1,4-diol. S-Adenosyl-L-methionine + 2-Methoxy-6-all-trans-polyprenyl-1,4-benzoquinol <=> S-Adenosyl-L-homocysteine + 5-Methoxy-2-methyl-3-(all-trans-polyprenyl)benzene-1,4-diol (R09737, EC 2.1.1.201). Catalysed by demethylmenaquinone methyltransferase / 2-methoxy-6-polyprenyl-1,4-benzoquinol methylase: ubiE.
  D-Glucuronate <=> L-Gulonate. L-Gulonate + NADP+ <=> D-Glucuronate + NADPH + H+ (R01481, EC 1.1.1.2). Catalysed by alcohol dehydrogenase (NADP+): IPZ59_15195.
  D-Xylulose <=> D-Xylulose 5-phosphate. ATP + D-Xylulose <=> ADP + D-Xylulose 5-phosphate (R01639, EC 2.7.1.17). Catalysed by xylulokinase: IPZ59_20210.
  Cob(II)yrinate a,c diamide <=> Adenosyl cobyrinate a,c diamide. 2 ATP + 2 Cob(II)yrinate a,c diamide + [Reduced NADPH---hemoprotein reductase] <=> 2 Triphosphate + 2 Adenosyl cobyrinate a,c diamide + [Oxidized NADPH---hemoprotein reductase] (R12184, EC 2.5.1.17). Catalysed by cob(I)alamin adenosyltransferase: IPZ59_18575.
  trans-Cinnamate <=> cis-3-(3-Carboxyethenyl)-3,5-cyclohexadiene-1,2-diol. trans-Cinnamate + Oxygen + NADH + H+ <=> cis-3-(3-Carboxyethenyl)-3,5-cyclohexadiene-1,2-diol + NAD+ (R06783, EC 1.14.12.19). Catalysed by 3-phenylpropionate/trans-cinnamate dioxygenase ferredoxin reductase component: IPZ59_19490.
  Phenylacetyl-CoA <=> 2-(1,2-Epoxy-1,2-dihydrophenyl)acetyl-CoA. Phenylacetyl-CoA + Oxygen + NADPH + H+ <=> 2-(1,2-Epoxy-1,2-dihydrophenyl)acetyl-CoA + H2O + NADP+ (R09838, EC 1.14.13.149). Catalysed by ring-1,2-phenylacetyl-CoA epoxidase subunit PaaE: IPZ59_12560.
  (3S)-3-Hydroxyadipyl-CoA <=> 3-Oxoadipyl-CoA. (3S)-3-Hydroxyadipyl-CoA + NAD+ <=> 3-Oxoadipyl-CoA + NADH + H+ (R06941, EC 1.1.1.157). Catalysed by 3-hydroxybutyryl-CoA dehydrogenase: IPZ59_13750, IPZ59_15790.
  3-Oxoadipyl-CoA <=> Succinyl-CoA. Succinyl-CoA + Acetyl-CoA <=> CoA + 3-Oxoadipyl-CoA (R00829, EC 2.3.1.16). Catalysed by acetyl-CoA acyltransferase: IPZ59_04770.
  Coproporphyrin III <=> Fe-coproporphyrin III. Fe-coproporphyrin III + 2 H+ <=> Coproporphyrin III + Fe2+ (R11329, EC 4.99.1.9). Catalysed by protoporphyrin/coproporphyrin ferrochelatase: hemH.
  Oxaloacetate <=> L-Aspartate. L-Aspartate + 2-Oxoglutarate <=> Oxaloacetate + L-Glutamate (R00355, EC 2.6.1.1). Catalysed by aspartate aminotransferase: IPZ59_19715.
  (6Z,9Z,12Z,15Z,18Z,21Z)-Tetracosahexaenoyl-CoA => (2E,6Z,9Z,12Z,15Z,18Z,21Z)-Tetracosaheptaenoyl-CoA. (6Z,9Z,12Z,15Z,18Z,21Z)-Tetracosahexaenoyl-CoA + Oxygen <=> (2E,6Z,9Z,12Z,15Z,18Z,21Z)-Tetracosaheptaenoyl-CoA + Hydrogen peroxide (R07934, EC 1.3.3.6). Catalysed by acyl-CoA oxidase: IPZ59_04575.
  (6Z,9Z,12Z,15Z,18Z)-Tetracosapentaenoyl-CoA => (2E,6Z,9Z,12Z,15Z,18Z)-Tetracosahexaenoyl-CoA. (6Z,9Z,12Z,15Z,18Z)-Tetracosapentaenoyl-CoA + Oxygen <=> (2E,6Z,9Z,12Z,15Z,18Z)-Tetracosahexaenoyl-CoA + Hydrogen peroxide (R07950, EC 1.3.3.6). Catalysed by acyl-CoA oxidase: IPZ59_04575.
  Anthraniloyl-CoA <=> 2-Methylquinolin-4-ol. Anthraniloyl-CoA + 2 Malonyl-CoA <=> 2-Methylquinolin-4-ol + 3 CO2 + 3 CoA (R12049, EC 2.3.1.-). Catalysed by acyl carrier protein: IPZ59_17665.
  Indoleglycerol phosphate <=> Indole. Indoleglycerol phosphate <=> Indole + D-Glyceraldehyde 3-phosphate (R02340, EC 4.2.1.20). Catalysed by tryptophan synthase alpha chain: IPZ59_13545; tryptophan synthase beta chain: trpB.
  Acetate <=> Acetyl-CoA. ATP + Acetate + CoA <=> AMP + Diphosphate + Acetyl-CoA (R00235, EC 6.2.1.1). Catalysed by acetyl-CoA synthetase: acs (IPZ59_06290).
  L-Gulonate <=> L-Gulono-1,4-lactone. L-Gulono-1,4-lactone + H2O <=> L-Gulonate (R02933, EC 3.1.1.17). Catalysed by gluconolactonase: IPZ59_04585.
  5,10-Methylenetetrahydrofolate <=> 5-Methyltetrahydrofolate. 5-Methyltetrahydrofolate + NAD+ <=> 5,10-Methylenetetrahydrofolate + NADH + H+ (R07168, EC 1.5.1.54). Catalysed by methylenetetrahydrofolate reductase (NADH): metF (IPZ59_13010).
  3-Amino-2-oxopropyl phosphate <=> Pyridoxine phosphate. 3-Amino-2-oxopropyl phosphate + 1-Deoxy-D-xylulose 5-phosphate <=> Pyridoxine phosphate + Orthophosphate + 2 H2O (R05838, EC 2.6.99.2). Catalysed by pyridoxine 5-phosphate synthase: IPZ59_06665.
  Pyridoxine phosphate <=> Pyridoxal phosphate. Pyridoxine phosphate + Oxygen <=> Hydrogen peroxide + Pyridoxal phosphate (R00278, EC 1.4.3.5). Catalysed by pyridoxamine 5'-phosphate oxidase: IPZ59_02220, pdxH (IPZ59_14870).
  IMP <=> Inosine. IMP + H2O <=> Inosine + Orthophosphate (R01126, EC 3.1.3.5). Catalysed by 5'-nucleotidase: IPZ59_19760; 5'/3'-nucleotidase: surE.
  AMP <=> Adenosine. AMP + H2O <=> Adenosine + Orthophosphate (R00183, EC 3.1.3.5). Catalysed by 5'-nucleotidase: IPZ59_19760; 5'/3'-nucleotidase: surE.
  Inosine <=> Hypoxanthine. Inosine + Orthophosphate <=> Hypoxanthine + alpha-D-Ribose 1-phosphate (R01863, EC 2.4.2.1). Catalysed by purine-nucleoside phosphorylase: IPZ59_08245, IPZ59_08250.
  Thiamin monophosphate <=> Thiamine. Thiamin monophosphate + H2O <=> Thiamine + Orthophosphate (R02135, EC 3.1.3.1, 3.1.3.100). Catalysed by alkaline phosphatase: IPZ59_11965; ribosome biogenesis GTPase / thiamine phosphate phosphatase: rsgA (IPZ59_08730).
  2-trans,6-trans-Farnesal <=> Farnesoic acid. 2-trans,6-trans-Farnesal + NAD+ + H2O <=> Farnesoic acid + NADH + H+ (R08146, EC 1.2.1.3). Catalysed by aldehyde dehydrogenase (NAD+): IPZ59_03700.
  Pimeloyl-[acyl-carrier protein] <=> 8-Amino-7-oxononanoate. Pimeloyl-[acyl-carrier protein] + L-Alanine <=> 8-Amino-7-oxononanoate + Acyl-carrier protein + CO2 (R10124, EC 2.3.1.47). Catalysed by 8-amino-7-oxononanoate synthase: IPZ59_04075.
  Pimeloyl-CoA <=> 8-Amino-7-oxononanoate. Pimeloyl-CoA + L-Alanine <=> 8-Amino-7-oxononanoate + CoA + CO2 (R03210, EC 2.3.1.47). Catalysed by 8-amino-7-oxononanoate synthase: IPZ59_04075.
  Nicotinate <=> 6-Hydroxynicotinate. Nicotinate + H2O + 2 Ferricytochrome <=> 6-Hydroxynicotinate + 2 Ferrocytochrome + 2 H+ (R09473, EC 1.17.2.1). Catalysed by nicotinate dehydrogenase subunit A: IPZ59_09745; nicotinate dehydrogenase subunit B: IPZ59_09740.
  (Gal)1 (GlcNAc)2 (S)1 <=> (Gal)1 (GlcNAc)1 (S)1. G13074 + H2O <=> G01391 + N-Acetyl-D-glucosamine (R07809, EC 3.2.1.52). Catalysed by hexosaminidase: IPZ59_16180.
  (Gal)1 (GlcNAc)2 (S)2 <=> (Gal)1 (GlcNAc)1 (S)1. G13073 + H2O <=> G01391 + N-Acetyl-D-glucosamine 6-sulfate (R07810, EC 3.2.1.52). Catalysed by hexosaminidase: IPZ59_16180.
  7,8-Dihydroneopterin 3'-triphosphate <=> 6-Pyruvoyltetrahydropterin. 7,8-Dihydroneopterin 3'-triphosphate <=> 6-Pyruvoyltetrahydropterin + Triphosphate (R04286, EC 4.2.3.12). Catalysed by 6-pyruvoyltetrahydropterin/6-carboxytetrahydropterin synthase: IPZ59_00770, IPZ59_18130.
  L-Serine <=> O-Acetyl-L-serine. L-Serine + Acetyl-CoA <=> O-Acetyl-L-serine + CoA (R00586, EC 2.3.1.30). Catalysed by serine O-acetyltransferase: IPZ59_01000.
  L-Tyrosine <=> Tyramine. L-Tyrosine <=> Tyramine + CO2 (R00736, EC 4.1.1.25). Catalysed by tyrosine decarboxylase / aspartate 1-decarboxylase: IPZ59_03945.
  Ammonia <=> L-Glutamine. ATP + L-Glutamate + Ammonia <=> ADP + Orthophosphate + L-Glutamine (R00253, EC 6.3.1.2). Catalysed by glutamine synthetase: IPZ59_10325.
  N-Acetylornithine <=> L-Ornithine. N-Acetylornithine + H2O <=> Acetate + L-Ornithine (R00669, EC 3.5.1.16). Catalysed by acetylornithine deacetylase: IPZ59_13690.
  L-Arginine <=> L-Ornithine + Urea. L-Arginine + H2O <=> L-Ornithine + Urea (R00551, EC 3.5.3.1). Catalysed by arginase: IPZ59_11480.
  Propanoyl-CoA <=> Propenoyl-CoA. Propanoyl-CoA + Oxygen <=> Propenoyl-CoA + Hydrogen peroxide (R12356, EC 1.3.3.6). Catalysed by acyl-CoA oxidase: IPZ59_04575.
  O-Phospho-L-homoserine <=> L-Threonine. O-Phospho-L-homoserine + H2O <=> L-Threonine + Orthophosphate (R01466, EC 4.2.3.1). Catalysed by threonine synthase: thrC (IPZ59_08065).
  L-Ribulose 5-phosphate <=> D-Xylulose 5-phosphate (R05850, EC 5.1.3.4). Catalysed by L-ribulose-5-phosphate 4-epimerase: IPZ59_00145.
  Acetoacetate <=> (R)-3-Hydroxybutanoate. (R)-3-Hydroxybutanoate + NAD+ <=> Acetoacetate + NADH + H+ (R01361, EC 1.1.1.30). Catalysed by 3-hydroxybutyrate dehydrogenase: IPZ59_17400.
  GTP <=> (8S)-3',8-Cyclo-7,8-dihydroguanosine 5'-triphosphate. GTP + S-Adenosyl-L-methionine + Reduced acceptor <=> (8S)-3',8-Cyclo-7,8-dihydroguanosine 5'-triphosphate + 5'-Deoxyadenosine + L-Methionine + Acceptor (R09394, EC 4.1.99.22). Catalysed by GTP 3',8-cyclase: moaA (IPZ59_12200).
  Precursor Z <=> Molybdopterin. Precursor Z + 2 Thiocarboxy-[sulfur-carrier protein] <=> Molybdopterin + 2 Sulfur-carrier protein (R09395, EC 2.8.1.12). Catalysed by molybdopterin synthase catalytic subunit: IPZ59_12170.
  Adenylated molybdopterin <=> Molybdoenzyme molybdenum cofactor. Adenylated molybdopterin + Molybdate <=> Molybdoenzyme molybdenum cofactor + AMP + H2O (R09735, EC 2.10.1.1). Catalysed by molybdopterin molybdotransferase: IPZ59_12195.
  3-Aminopropanal <=> beta-Alanine. 3-Aminopropanal + NAD+ + H2O <=> beta-Alanine + NADH + H+ (R00904, EC 1.2.1.3). Catalysed by aldehyde dehydrogenase (NAD+): IPZ59_03700.
  L-Glutamate + L-Cysteine <=> gamma-L-Glutamyl-L-cysteine. ATP + L-Glutamate + L-Cysteine <=> ADP + Orthophosphate + gamma-L-Glutamyl-L-cysteine (R00894, EC 6.3.2.2). Catalysed by glutamate---cysteine ligase / carboxylate-amine ligase: IPZ59_11245.
  L-Histidine <=> Hercynine. L-Histidine + 3 S-Adenosyl-L-methionine + H+ <=> Hercynine + 3 S-Adenosyl-L-homocysteine (R01169, EC 2.1.1.44). Catalysed by L-histidine Nalpha-methyltransferase: egtD (IPZ59_03870).
  1D-myo-Inositol 3-phosphate <=> myo-Inositol. 1D-myo-Inositol 3-phosphate + H2O <=> myo-Inositol + Orthophosphate (R01187, EC 3.1.3.25). Catalysed by myo-inositol-1(or 4)-monophosphatase: IPZ59_09500.
  3-Deoxy-D-manno-octulosonate <=> CMP-3-deoxy-D-manno-octulosonate. CTP + 3-Deoxy-D-manno-octulosonate <=> Diphosphate + CMP-3-deoxy-D-manno-octulosonate (R03351, EC 2.7.7.38). Catalysed by 3-deoxy-manno-octulosonate cytidylyltransferase (CMP-KDO synthetase): IPZ59_16935.
  (S)-Malate <=> Pyruvate + CO2. (S)-Malate + NADP+ <=> Pyruvate + CO2 + NADPH + H+ (R00216, EC 1.1.1.40). Catalysed by malate dehydrogenase (oxaloacetate-decarboxylating)(NADP+): IPZ59_10695.
  Sulfate <=> Adenylyl sulfate. ATP + Sulfate <=> Diphosphate + Adenylyl sulfate (R00529, EC 2.7.7.4). Catalysed by sulfate adenylyltransferase subunit 1: IPZ59_10070; sulfate adenylyltransferase subunit 2: cysD (IPZ59_10065).
  3'-Phosphoadenylyl sulfate <=> Sulfite. Thioredoxin + 3'-Phosphoadenylyl sulfate <=> Thioredoxin disulfide + Sulfite + Adenosine 3',5'-bisphosphate (R02021, EC 1.8.4.8). Catalysed by phosphoadenosine phosphosulfate reductase: IPZ59_10060.
  2-Oxo-2,3-dihydrofuran-5-acetate <=> 3-Oxoadipate. 2-Oxo-2,3-dihydrofuran-5-acetate + H2O <=> 3-Oxoadipate (R02991, EC 3.1.1.24). Catalysed by 3-oxoadipate enol-lactonase: IPZ59_07380, pcaD (IPZ59_19485).
  1-Acyl-sn-glycerol 3-phosphate <=> Phosphatidate. Phosphatidate + CoA <=> 1-Acyl-sn-glycerol 3-phosphate + Acyl-CoA (R02241, EC 2.3.1.51). Catalysed by 1-acyl-sn-glycerol-3-phosphate acyltransferase: IPZ59_00910, IPZ59_18555.
  1,6-Anhydro-N-acetyl-beta-muramate <=> N-Acetylmuramic acid 6-phosphate. ATP + 1,6-Anhydro-N-acetyl-beta-muramate + H2O <=> ADP + N-Acetylmuramic acid 6-phosphate (R12755, EC 2.7.1.170). Catalysed by anhydro-N-acetylmuramic acid kinase: IPZ59_07170.
  3-Phospho-D-glycerate <=> 3-Phosphonooxypyruvate. 3-Phospho-D-glycerate + NAD+ <=> 3-Phosphonooxypyruvate + NADH + H+ (R01513, EC 1.1.1.95). Catalysed by D-3-phosphoglycerate dehydrogenase / 2-oxoglutarate reductase: serA (IPZ59_13770), IPZ59_16780.
  Prephenate <=> 3-(4-Hydroxyphenyl)pyruvate. Prephenate + NAD+ <=> 3-(4-Hydroxyphenyl)pyruvate + CO2 + NADH + H+ (R01728, EC 1.3.1.12). Catalysed by prephenate dehydrogenase: IPZ59_18010.
  Succinate semialdehyde <=> Succinate. Succinate semialdehyde + NAD+ + H2O <=> Succinate + NADH + H+ (R00713, EC 1.2.1.16). Catalysed by succinate-semialdehyde dehydrogenase / glutarate-semialdehyde dehydrogenase: IPZ59_19515.
  Succinate semialdehyde <=> Succinate. Succinate semialdehyde + NADP+ + H2O <=> Succinate + NADPH + H+ (R00714, EC 1.2.1.16, 1.2.1.79). Catalysed by succinate-semialdehyde dehydrogenase / glutarate-semialdehyde dehydrogenase: IPZ59_19515.
  1-Acylglycerol <=> Glycerol. 1-Acylglycerol + H2O <=> Glycerol + Fatty acid (R01351, EC 3.1.1.23). Catalysed by acylglycerol lipase: IPZ59_17535.
  alpha-D-Glucose 6-phosphate <=> D-Glucose 1-phosphate. D-Glucose 1-phosphate <=> alpha-D-Glucose 6-phosphate (R00959, EC 5.4.2.2). Catalysed by phosphoglucomutase: IPZ59_15130.
  L-Ornithine <=> D-Ornithine (R00672, EC 5.1.1.10, 5.1.1.12). Catalysed by ornithine racemase: IPZ59_00690; amino-acid racemase: IPZ59_12060.
  L-Arogenate <=> L-Phenylalanine. L-Arogenate <=> L-Phenylalanine + H2O + CO2 (R00691, EC 4.2.1.51). Catalysed by prephenate dehydratase: IPZ59_18020.
  L-Glutamate 5-semialdehyde <=> L-Glutamate. L-Glutamate 5-semialdehyde + NADP+ + H2O <=> L-Glutamate + NADPH + H+ (R13148, EC 1.2.1.88). Catalysed by 1-pyrroline-5-carboxylate dehydrogenase: pruA (IPZ59_01515).
  UDP-glucuronate <=> UDP-D-xylose. UDP-glucuronate <=> UDP-D-xylose + CO2 (R01384, EC 4.1.1.35). Catalysed by UDP-glucuronate decarboxylase: IPZ59_13580.
  Nitrite <=> Ammonia. Ammonia + 2 H2O + 6 Oxidized ferredoxin <=> Nitrite + 6 Reduced ferredoxin + 6 H+ (R00790, EC 1.7.7.1). Catalysed by ferredoxin-nitrite reductase: IPZ59_10075.
  Thiosulfate <=> Tetrathionate. 2 Thiosulfate + 2 Ferricytochrome c <=> Tetrathionate + 2 Ferrocytochrome c (R00029, EC 1.8.2.2). Catalysed by thiosulfate dehydrogenase: IPZ59_00900.
  UDP-N-acetyl-alpha-D-glucosamine <=> UDP-N-acetyl-D-mannosamine (R00420, EC 5.1.3.14). Catalysed by UDP-N-acetylglucosamine 2-epimerase (non-hydrolysing): wecB (IPZ59_06150).
  Hexadecanoic acid <=> Palmitoyl-CoA. ATP + Hexadecanoic acid + CoA <=> AMP + Palmitoyl-CoA + Diphosphate (R01280, EC 6.2.1.3). Catalysed by long-chain-fatty-acid---CoA ligase: IPZ59_04750, IPZ59_15020.
  D-Ribose 5-phosphate <=> 5-Phospho-alpha-D-ribose 1-diphosphate. ATP + D-Ribose 5-phosphate <=> AMP + 5-Phospho-alpha-D-ribose 1-diphosphate (R01049, EC 2.7.6.1). Catalysed by ribose-phosphate pyrophosphokinase: IPZ59_16335, IPZ59_17815.
  2-Oxoadipate <=> Glutaryl-CoA. 2-Oxoadipate + CoA + NAD+ <=> Glutaryl-CoA + CO2 + NADH + H+ (R01933, EC 1.2.1.-). Catalysed by dihydrolipoyl dehydrogenase: lpdA; 2-oxoglutarate dehydrogenase E2 component (dihydrolipoamide succinyltransferase): odhB, IPZ59_12910.
  Malonyl-[acyl-carrier protein] + Hexadecanoyl-[acp] <=> 3-Oxostearoyl-[acp]. Hexadecanoyl-[acp] + Malonyl-[acyl-carrier protein] <=> 3-Oxostearoyl-[acp] + Acyl-carrier protein + CO2 (R07762, EC 2.3.1.179). Catalysed by 3-oxoacyl-[acyl-carrier-protein] synthase II: fabF.
  3-Oxostearoyl-[acp] <=> (3R)-3-Hydroxyoctadecanoyl-[acyl-carrier protein]. 3-Oxostearoyl-[acp] + NADPH + H+ <=> (3R)-3-Hydroxyoctadecanoyl-[acyl-carrier protein] + NADP+ (R07763, EC 1.1.1.100). Catalysed by 3-oxoacyl-[acyl-carrier protein] reductase: fabG, IPZ59_05680.
  (2E)-Octadecenoyl-[acp] <=> Octadecanoyl-[acyl-carrier protein]. (2E)-Octadecenoyl-[acp] + NADH + H+ <=> Octadecanoyl-[acyl-carrier protein] + NAD+ (R07765, EC 1.3.1.9). Catalysed by enoyl-[acyl-carrier protein] reductase I: IPZ59_02345.
  Links beta-Carotene and Zeaxanthin. beta-Carotene + 4 Reduced ferredoxin + 2 H+ + 2 Oxygen <=> Zeaxanthin + 4 Oxidized ferredoxin + 2 H2O (R09747, EC 1.14.15.24). Catalysed by beta-carotene 3-hydroxylase: IPZ59_03485.
  Zeaxanthin <=> Adonixanthin. Zeaxanthin + 2 Reduced acceptor + 2 Oxygen <=> Adonixanthin + 2 Acceptor + 3 H2O (R07571, EC 1.14.99.64). Catalysed by beta-carotene/zeaxanthin 4-ketolase: IPZ59_03515.
  Adonixanthin <=> Astaxanthin. Adonixanthin + 2 Reduced acceptor + 2 Oxygen <=> Astaxanthin + 2 Acceptor + 3 H2O (R07573, EC 1.14.99.64). Catalysed by beta-carotene/zeaxanthin 4-ketolase: IPZ59_03515.
  CoA <=> Acyl-carrier protein. CoA + Apo-[acyl-carrier protein] <=> Adenosine 3',5'-bisphosphate + Acyl-carrier protein (R01625, EC 2.7.8.-). Catalysed by 4'-phosphopantetheinyl transferase: IPZ59_09960.
  Acyl-carrier protein <=> Pantetheine 4'-phosphate. Acyl-carrier protein + H2O <=> Pantetheine 4'-phosphate + Apo-[acyl-carrier protein] (R01623, EC 3.1.4.14). Catalysed by acyl carrier protein phosphodiesterase: IPZ59_20060.
  Hexadecanoyl-[acp] <=> Hexadecenoyl-[acyl-carrier protein]. Hexadecanoyl-[acp] + 2 Reduced ferredoxin + Oxygen + 2 H+ <=> Hexadecenoyl-[acyl-carrier protein] + 2 Oxidized ferredoxin + 2 H2O (R08161, EC 1.14.19.2). Catalysed by acyl-[acyl-carrier protein] desaturase: IPZ59_02245.
  Acetoacetyl-CoA <=> Acetoacetate. Succinyl-CoA + Acetoacetate <=> Succinate + Acetoacetyl-CoA (R00410, EC 2.8.3.5). Catalysed by 3-oxoacid CoA-transferase subunit A: IPZ59_11640; 3-oxoacid CoA-transferase subunit B: IPZ59_11635.
  Acetoacetyl-CoA <=> (S)-3-Hydroxybutanoyl-CoA. (S)-3-Hydroxybutanoyl-CoA + NADP+ <=> Acetoacetyl-CoA + NADPH + H+ (R01976, EC 1.1.1.157). Catalysed by 3-hydroxybutyryl-CoA dehydrogenase: IPZ59_13750, IPZ59_15790.
  Propanoyl-CoA <=> Propanoyl phosphate. Propanoyl-CoA + Orthophosphate <=> Propanoyl phosphate + CoA (R00921, EC 2.3.1.8). Catalysed by phosphate acetyltransferase: pta.
  Propanoyl-CoA <=> 2-Methylacetoacetyl-CoA. Propanoyl-CoA + Acetyl-CoA <=> CoA + 2-Methylacetoacetyl-CoA (R00927, EC 2.3.1.16). Catalysed by acetyl-CoA acyltransferase: IPZ59_04770.
  L-Glutamate <=> L-Glutamine. L-Glutamine + H2O <=> L-Glutamate + Ammonia (R00256, EC 3.5.1.2, 6.3.5.5). Catalysed by glutaminase: IPZ59_19395, glsA (IPZ59_19660); carbamoyl-phosphate synthase large subunit: carB; carbamoyl-phosphate synthase small subunit: carA.
  2-Oxoglutaramate <=> 2-Oxoglutarate. 2-Oxoglutaramate + H2O <=> 2-Oxoglutarate + Ammonia (R00269, EC 3.5.1.3). Catalysed by omega-amidase: IPZ59_19620.
  2-Oxoglutarate <=> L-Glutamate. 2 L-Glutamate + NADP+ <=> L-Glutamine + 2-Oxoglutarate + NADPH + H+ (R00114, EC 1.4.1.13). Catalysed by glutamate synthase (NADPH) large chain: gltB; glutamate synthase (NADPH) small chain: IPZ59_03295.
  L-Glutamate <=> (S)-1-Pyrroline-5-carboxylate. (S)-1-Pyrroline-5-carboxylate + NAD+ + 2 H2O <=> L-Glutamate + NADH + H+ (R00707, EC 1.2.1.88). Catalysed by 1-pyrroline-5-carboxylate dehydrogenase: pruA.
  2-Oxoglutarate <=> L-Glutamate. L-Glutamate + NAD+ + H2O <=> 2-Oxoglutarate + Ammonia + NADH + H+ (R00243, EC 1.4.1.3). Catalysed by glutamate dehydrogenase (NAD(P)+): IPZ59_01725.
  Glyoxylate <=> Glycolate. Glycolate + NADP+ <=> Glyoxylate + NADPH + H+ (R00465, EC 1.1.1.79). Catalysed by glyoxylate/hydroxypyruvate reductase: IPZ59_15965.
  (4R)-4-Hydroxy-2-oxoglutarate <=> L-erythro-4-Hydroxyglutamate. L-erythro-4-Hydroxyglutamate + 2-Oxoglutarate <=> (4R)-4-Hydroxy-2-oxoglutarate + L-Glutamate (R05052, EC 2.6.1.1). Catalysed by aspartate aminotransferase: IPZ59_19715.
  L-erythro-4-Hydroxyglutamate <=> L-1-Pyrroline-3-hydroxy-5-carboxylate. L-1-Pyrroline-3-hydroxy-5-carboxylate + NAD+ + 2 H2O <=> L-erythro-4-Hydroxyglutamate + NADH + H+ (R04444, EC 1.2.1.88). Catalysed by 1-pyrroline-5-carboxylate dehydrogenase: pruA.
  L-erythro-4-Hydroxyglutamate <=> L-1-Pyrroline-3-hydroxy-5-carboxylate. L-1-Pyrroline-3-hydroxy-5-carboxylate + NADP+ + 2 H2O <=> L-erythro-4-Hydroxyglutamate + NADPH + H+ (R04445, EC 1.2.1.88). Catalysed by 1-pyrroline-5-carboxylate dehydrogenase: pruA.
  L-erythro-4-Hydroxyglutamate <=> L-4-Hydroxyglutamate semialdehyde. L-erythro-4-Hydroxyglutamate + NADH + H+ <=> L-4-Hydroxyglutamate semialdehyde + NAD+ + H2O (R05051, EC 1.2.1.88). Catalysed by 1-pyrroline-5-carboxylate dehydrogenase: pruA.
  (4R)-4-Hydroxy-2-oxoglutarate <=> L-erythro-4-Hydroxyglutamate. D-Aspartate + (4R)-4-Hydroxy-2-oxoglutarate <=> Oxaloacetate + L-erythro-4-Hydroxyglutamate (R05053, EC 2.6.1.21). Catalysed by D-alanine transaminase: IPZ59_19810.
  Hydroxypyruvate <=> 2-Hydroxy-3-oxopropanoate (R01394, EC 5.3.1.22). Catalysed by hydroxypyruvate isomerase: IPZ59_00945.
  Glycine <=> L-2-Amino-3-oxobutanoic acid. Acetyl-CoA + Glycine <=> CoA + L-2-Amino-3-oxobutanoic acid (R00371, EC 2.3.1.29). Catalysed by glycine C-acetyltransferase: kbl (IPZ59_18195), IPZ59_18495.
  Glycine <=> L-Threonine. L-Threonine <=> Glycine + Acetaldehyde (R00751, EC 4.1.2.48). Catalysed by threonine aldolase: IPZ59_07430.
  Acetate <=> Acetyl adenylate. ATP + Acetate <=> Diphosphate + Acetyl adenylate (R00316, EC 6.2.1.1). Catalysed by acetyl-CoA synthetase: acs.
  Acetyl adenylate <=> Acetyl-CoA. Acetyl adenylate + CoA <=> AMP + Acetyl-CoA (R00236, EC 6.2.1.1). Catalysed by acetyl-CoA synthetase: acs.
  Acetaldehyde <=> Acetate. Acetaldehyde + NAD+ + H2O <=> Acetate + NADH + H+ (R00710, EC 1.2.1.3). Catalysed by aldehyde dehydrogenase (NAD+): IPZ59_03700.
  Acetaldehyde <=> Acetate. Acetaldehyde + NADP+ + H2O <=> Acetate + NADPH + H+ (R00711, EC 1.2.1.-). Catalysed by aldehyde dehydrogenase: IPZ59_19325.
  alpha-D-Ribose 1,2-cyclic phosphate 5-phosphate <=> D-Ribose 1,5-bisphosphate. alpha-D-Ribose 1,2-cyclic phosphate 5-phosphate + H2O <=> D-Ribose 1,5-bisphosphate (R10205, EC 3.1.4.55). Catalysed by phosphoribosyl 1,2-cyclic phosphate phosphodiesterase: IPZ59_17625.
  Acetyl phosphate <=> Acetate. Acetyl phosphate + H2O <=> Acetate + Orthophosphate (R00317, EC 3.6.1.7). Catalysed by acylphosphatase: IPZ59_04015.
  Pyruvate <=> Acetyl-CoA. Pyruvate + CoA + NAD+ <=> Acetyl-CoA + CO2 + NADH + H+ (R00209, EC 1.2.1.104). Catalysed by pyruvate dehydrogenase E1 component subunit alpha: pdhA (IPZ59_07900); pyruvate dehydrogenase E1 component subunit beta: IPZ59_19000; dihydrolipoyl dehydrogenase: lpdA; pyruvate dehydrogenase E2 component (dihydrolipoyllysine-residue acetyltransferase): IPZ59_10415.
  Pyruvate <=> Acetyl-CoA. Acetyl-CoA + Formate <=> CoA + Pyruvate (R00212, EC 2.3.1.54). Catalysed by formate C-acetyltransferase: pflB (IPZ59_18935).
  Pyruvate <=> L-Cysteine. L-Cysteine + H2O <=> Hydrogen sulfide + Pyruvate + Ammonia (R00782, EC 4.4.1.13). Catalysed by cysteine-S-conjugate beta-lyase: IPZ59_19895.
  L-Cystine <=> Thiocysteine. L-Cystine + H2O <=> Pyruvate + Ammonia + Thiocysteine (R02408, EC 4.4.1.13). Catalysed by cysteine-S-conjugate beta-lyase: IPZ59_19895.
  L-Cysteate <=> 3-Sulfopyruvate. L-Cysteate + 2-Oxoglutarate <=> 3-Sulfopyruvate + L-Glutamate (R02433, EC 2.6.1.1). Catalysed by aspartate aminotransferase: IPZ59_19715.
  Pyruvate <=> D-Alanine. D-Alanine + 2-Oxoglutarate <=> Pyruvate + D-Glutamate (R01148, EC 2.6.1.21). Catalysed by D-alanine transaminase: IPZ59_19810.
  D-Alanine <=> D-Alanyl-D-alanine. ATP + 2 D-Alanine <=> ADP + Orthophosphate + D-Alanyl-D-alanine (R01150, EC 6.3.2.4). Catalysed by D-alanine-D-alanine ligase: IPZ59_07675.
  Pyruvate <=> D-Alanine. D-Amino acid + Pyruvate <=> 2-Oxo acid + D-Alanine (R01344, EC 2.6.1.21). Catalysed by D-alanine transaminase: IPZ59_19810.
  L-Cysteine <=> D-Cysteine (R00903, EC 5.1.1.10). Catalysed by amino-acid racemase: IPZ59_12060.
  3-Sulfinylpyruvate <=> 3-Sulfino-L-alanine. 3-Sulfino-L-alanine + 2-Oxoglutarate <=> 3-Sulfinylpyruvate + L-Glutamate (R02619, EC 2.6.1.1). Catalysed by aspartate aminotransferase: IPZ59_19715.
  L-Cysteine + [Enzyme]-cysteine <=> [Enzyme]-S-sulfanylcysteine. [Enzyme]-cysteine + L-Cysteine <=> [Enzyme]-S-sulfanylcysteine + L-Alanine (R07460, EC 2.8.1.7). Catalysed by cysteine desulfurase: IPZ59_04435, IPZ59_15215.
  Mercaptopyruvate <=> L-Cysteine. L-Cysteine + 2-Oxoglutarate <=> Mercaptopyruvate + Glutamate (R00896, EC 2.6.1.1). Catalysed by aspartate aminotransferase: IPZ59_19715.
  Phosphoenolpyruvate <=> Pyruvate. Nucleoside triphosphate + Pyruvate <=> NDP + Phosphoenolpyruvate (R02320, EC 2.7.1.40). Catalysed by pyruvate kinase: IPZ59_06180, pyk.
  2-Oxoglutarate <=> Succinyl-CoA. 2-Oxoglutarate + CoA + NAD+ <=> Succinyl-CoA + CO2 + NADH + H+ (R08549, EC 1.2.1.105). Catalysed by 2-oxoglutarate dehydrogenase E1 component: IPZ59_07850; dihydrolipoyl dehydrogenase: lpdA; 2-oxoglutarate dehydrogenase E2 component (dihydrolipoamide succinyltransferase): odhB, IPZ59_12910.
  D-Glutamate <=> D-Glutamine. D-Glutamine + H2O <=> D-Glutamate + Ammonia (R01579, EC 3.5.1.2). Catalysed by glutaminase: IPZ59_19395, glsA.
  L-Glutamine <=> D-Glutamine (R00579, EC 5.1.1.10). Catalysed by amino-acid racemase: IPZ59_12060.
  2-Methylpropanoyl-CoA <=> 2-Methylprop-2-enoyl-CoA. 2-Methylpropanoyl-CoA + Acceptor <=> 2-Methylprop-2-enoyl-CoA + Reduced acceptor (R02661, EC 1.3.8.7). Catalysed by acyl-CoA dehydrogenase: IPZ59_15780.
  (S)-Methylmalonate semialdehyde <=> Methylmalonate. (S)-Methylmalonate semialdehyde + NAD+ + H2O <=> Methylmalonate + NADH + H+ (R03869, EC 1.2.1.3). Catalysed by aldehyde dehydrogenase (NAD+): IPZ59_03700.
  D-Phenylalanine <=> Phenylpyruvate. D-Phenylalanine + H2O + Quinone <=> Phenylpyruvate + Ammonia + Hydroquinone (R01374, EC 1.4.5.1). Catalysed by D-amino-acid dehydrogenase: IPZ59_07070.
  Phenylpyruvate <=> 2-Hydroxyphenylacetate. Phenylpyruvate + Oxygen <=> 2-Hydroxyphenylacetate + CO2 (R01372, EC 1.13.11.27). Catalysed by 4-hydroxyphenylpyruvate dioxygenase: hppD.
  D-Phenylalanine <=> Phenylpyruvate. D-Phenylalanine + 2-Oxoglutarate <=> Phenylpyruvate + D-Glutamate (R01582, EC 2.6.1.21). Catalysed by D-alanine transaminase: IPZ59_19810.
  L-Phenylalanine <=> 2-Phenylacetamide. L-Phenylalanine + Oxygen <=> 2-Phenylacetamide + CO2 (R00698, EC 1.11.1.21). Catalysed by catalase-peroxidase: katG (IPZ59_00435), katG (IPZ59_11695).
  L-Phenylalanine <=> L-Tyrosine. Tetrahydrobiopterin + L-Phenylalanine + Oxygen <=> Dihydrobiopterin + L-Tyrosine + H2O (R01795, EC 1.14.16.1). Catalysed by phenylalanine-4-hydroxylase: IPZ59_13555.
  Mandelonitrile <=> Prunasin. Prunasin + H2O <=> Mandelonitrile + D-Glucose (R02558, EC 3.2.1.21). Catalysed by beta-glucosidase: IPZ59_06885, bglX (IPZ59_11175).
  Prunasin <=> Amygdalin. Prunasin + D-Glucose <=> Amygdalin + H2O (R02985, EC 3.2.1.21). Catalysed by beta-glucosidase: IPZ59_06885, bglX.
  Quercetin <=> Isoquercitrin. Isoquercitrin + H2O <=> Quercetin + beta-D-Glucose (R13065, EC 3.2.1.21). Catalysed by beta-glucosidase: IPZ59_06885, bglX.
  4-Coumaryl alcohol <=> p-Hydroxyphenyl lignin (R04007, EC 1.11.1.21). Catalysed by catalase-peroxidase: katG.
  Coniferyl alcohol <=> Guaiacyl lignin (R02596, EC 1.11.1.21). Catalysed by catalase-peroxidase: katG.
  Sinapyl alcohol <=> Syringyl lignin (R03919, EC 1.11.1.21). Catalysed by catalase-peroxidase: katG.
  Itaconate <=> Itaconyl-CoA. ATP + Itaconate + CoA <=> ADP + Orthophosphate + Itaconyl-CoA (R02404, EC 6.2.1.5). Catalysed by succinyl-CoA synthetase alpha subunit: sucD; succinyl-CoA synthetase beta subunit: sucC.
  Glycerone phosphate <=> Methylglyoxal. Glycerone phosphate <=> Methylglyoxal + Orthophosphate (R01016, EC 4.2.3.3). Catalysed by methylglyoxal synthase: IPZ59_16680.
  D-Fructose 6-phosphate <=> D-Fructose 1,6-bisphosphate. Diphosphate + D-Fructose 6-phosphate <=> Orthophosphate + D-Fructose 1,6-bisphosphate (R00764, EC 2.7.1.90). Catalysed by ATP-dependent phosphofructokinase / diphosphate-dependent phosphofructokinase: IPZ59_16295.
  D-Ribulose 5-phosphate <=> D-Ribulose. ATP + D-Ribulose <=> ADP + D-Ribulose 5-phosphate (R01526, EC 2.7.1.16). Catalysed by L-ribulokinase: IPZ59_00155.
  GTP <=> Guanosine 3'-diphosphate 5'-triphosphate. ATP + GTP <=> AMP + Guanosine 3'-diphosphate 5'-triphosphate (R00429, EC 2.7.6.5). Catalysed by GTP diphosphokinase / guanosine-3',5'-bis(diphosphate) 3'-diphosphatase: IPZ59_10200.
  Guanosine 3'-diphosphate 5'-triphosphate <=> Guanosine 3',5'-bis(diphosphate). Guanosine 3'-diphosphate 5'-triphosphate + H2O <=> Guanosine 3',5'-bis(diphosphate) + Orthophosphate (R03409, EC 3.6.1.11, 3.6.1.40). Catalysed by exopolyphosphatase / guanosine-5'-triphosphate,3'-diphosphate pyrophosphatase: IPZ59_00980, IPZ59_15095.
  Guanosine 3',5'-bis(diphosphate) <=> GDP. Guanosine 3',5'-bis(diphosphate) + H2O <=> GDP + Diphosphate (R00336, EC 3.1.7.2). Catalysed by GTP diphosphokinase / guanosine-3',5'-bis(diphosphate) 3'-diphosphatase: IPZ59_10200.
  GDP <=> GTP. GTP + Pyruvate <=> GDP + Phosphoenolpyruvate (R00430, EC 2.7.1.40). Catalysed by pyruvate kinase: IPZ59_06180, pyk.
  Guanine <=> GMP. GMP + Diphosphate <=> Guanine + 5-Phospho-alpha-D-ribose 1-diphosphate (R01229, EC 2.4.2.8). Catalysed by hypoxanthine phosphoribosyltransferase: hpt (IPZ59_02880).
  Xanthine <=> Xanthosine 5'-phosphate. Xanthosine 5'-phosphate + Diphosphate <=> Xanthine + 5-Phospho-alpha-D-ribose 1-diphosphate (R02142, EC 2.4.2.8). Catalysed by hypoxanthine phosphoribosyltransferase: hpt.
  Xanthosine 5'-phosphate <=> Xanthosine. Xanthosine 5'-phosphate + H2O <=> Xanthosine + Orthophosphate (R02719, EC 3.1.3.5). Catalysed by 5'-nucleotidase: IPZ59_19760; 5'/3'-nucleotidase: surE.
  Xanthosine <=> Xanthine. Xanthosine + Orthophosphate <=> Xanthine + alpha-D-Ribose 1-phosphate (R02297, EC 2.4.2.1). Catalysed by purine-nucleoside phosphorylase: IPZ59_08245, IPZ59_08250.
